One subsystem of Sphingomonas_melonis_Fr1_SEED_model (roschlec/phdproject), a genome-scale metabolic model of Sphingomonas melonis FR1: 12 reactions and 22 genes.
The model file names no subsystems; reactions are grouped by the subsystem or pathway that their identifiers have in BiGG, VMH, KEGG or MetaCyc, so a group may be only a fragment of its pathway.

- H2O + Maltose -> 2 D-Glucose in the cytosol_0. maltose glucohydrolase (EC 3.2.1.20), encoded by (fig|6666666.260993.peg.2186 or fig|6666666.260993.peg.3300) or (fig|6666666.260993.peg.2184 or fig|6666666.260993.peg.1983 or fig|6666666.260993.peg.2185).
- Maltose + Maltotetraose <-> D-Glucose + Maltopentaose in the cytosol_0. Amylomaltase (maltotetraose) (EC 2.4.1.25, 2.4.1.8, 3.2.1.20), encoded by fig|6666666.260993.peg.195.
- H2O + D-Glucoside <-> D-Glucose + ROH in the cytosol_0. D-Glucoside glucohydrolase (EC 3.2.1.21), encoded by fig|6666666.260993.peg.431 or fig|6666666.260993.peg.1714.
- Maltose + Maltopentaose <-> D-Glucose + Maltohexaose in the cytosol_0. Amylomaltase (maltopentaose) (EC 2.4.1.25, 2.4.1.8, 3.2.1.20), encoded by fig|6666666.260993.peg.195.
- Maltose + Amylotriose <-> D-Glucose + Maltotetraose in the cytosol_0. Amylomaltase (maltotriose) (EC 2.4.1.25, 2.4.1.8, 3.2.1.20), encoded by fig|6666666.260993.peg.195.
- H2O + TRHL <-> 2 D-Glucose in the cytosol_0. alpha,alpha-Trehalose glucohydrolase (EC 3.2.1.28), encoded by fig|6666666.260993.peg.1327.
- Maltose <-> TRHL in the cytosol_0. Maltose alpha-D-glucosylmutase (EC 5.4.99.16), encoded by fig|6666666.260993.peg.2043.
- ATP + Glucose-1-phosphate <-> PPi + ADPglucose in the cytosol_0. ATP alpha D glucose 1 phosphate adenylyltransferase (EC 2.7.7.27), encoded by fig|6666666.260993.peg.1323 and unknown gene.
- H2O + CELB -> 2 beta-D-Glucose in the cytosol_0. cellobiose glucohydrolase (EC 3.2.1.21), encoded by (fig|6666666.260993.peg.1228 or fig|6666666.260993.peg.1750 or fig|6666666.260993.peg.1757 or fig|6666666.260993.peg.429 or fig|6666666.260993.peg.540 or fig|6666666.260993.peg.1493) or (fig|6666666.260993.peg.1708 or fig|6666666.260993.peg.531 or fig|6666666.260993.peg.402) or (fig|6666666.260993.peg.431 or fig|6666666.260993.peg.1714).
- UDPglucuronate <-> UDPgalacturonate in the cytosol_0. UDPglucuronate 4-epimerase (EC 5.1.3.6), encoded by fig|6666666.260993.peg.2645.
- H2O + Trehalose 6-phosphate -> Phosphate + TRHL in the cytosol_0. Trehalose-6-phosphate phosphohydrolase (EC 3.1.3.12), encoded by fig|6666666.260993.peg.3198.
- H2O + CELB -> 2 D-Glucose in the cytosol_0. cellobiose glucohydrolase (EC 3.2.1.21, 3.2.1.74), encoded by (fig|6666666.260993.peg.1757 or fig|6666666.260993.peg.1228 or fig|6666666.260993.peg.1750 or fig|6666666.260993.peg.1493 or fig|6666666.260993.peg.540 or fig|6666666.260993.peg.429) or (fig|6666666.260993.peg.1714 or fig|6666666.260993.peg.431).

Genes: fig|6666666.260993.peg.2186, fig|6666666.260993.peg.3300, fig|6666666.260993.peg.2184, fig|6666666.260993.peg.1983, fig|6666666.260993.peg.2185, fig|6666666.260993.peg.195, fig|6666666.260993.peg.2043, fig|6666666.260993.peg.1323, fig|6666666.260993.peg.431, fig|6666666.260993.peg.1714, fig|6666666.260993.peg.1228, fig|6666666.260993.peg.1750, fig|6666666.260993.peg.1757, fig|6666666.260993.peg.429, fig|6666666.260993.peg.540, fig|6666666.260993.peg.1493, fig|6666666.260993.peg.1708, fig|6666666.260993.peg.531, fig|6666666.260993.peg.402, fig|6666666.260993.peg.2645, fig|6666666.260993.peg.3198, fig|6666666.260993.peg.1327

Subsystem: Starch and sucrose metabolism